A KEGG organism pathway
Organism: Pseudomonas piscis (Prokaryotes > Bacteria > other Gammaproteobacteria > Pseudomonas)
Projected from a reference pathway through KEGG orthologs, so not all of it need apply to this organism.

[Reaction sequence 1]
(1) beta-D-Glucose 6-phosphate => D-Glucono-1,5-lactone 6-phosphate. beta-D-Glucose 6-phosphate + NADP+ <=> D-Glucono-1,5-lactone 6-phosphate + NADPH + H+ (R02736, EC 1.1.1.363, 1.1.1.49). Catalysed by glucose-6-phosphate 1-dehydrogenase: zwf (QL104_16520), zwf (QL104_23950). Alternatively: beta-D-Glucose 6-phosphate + NAD+ <=> D-Glucono-1,5-lactone 6-phosphate + NADH + H+ (R10907, EC 1.1.1.363). Catalysed by glucose-6-phosphate 1-dehydrogenase: zwf.
(2) D-Glucono-1,5-lactone 6-phosphate => 6-Phospho-D-gluconate. D-Glucono-1,5-lactone 6-phosphate + H2O <=> 6-Phospho-D-gluconate (R02035, EC 3.1.1.31). Catalysed by 6-phosphogluconolactonase: pgl (QL104_23945); 6-phosphogluconolactonase: QL104_16920.
(3) 6-Phospho-D-gluconate => D-Ribulose 5-phosphate. 6-Phospho-D-gluconate + NADP+ <=> D-Ribulose 5-phosphate + CO2 + NADPH + H+ (R01528, EC 1.1.1.44). Catalysed by 6-phosphogluconate dehydrogenase: gnd (QL104_16525). Alternatively: 6-Phospho-D-gluconate + NAD+ <=> D-Ribulose 5-phosphate + CO2 + NADH + H+ (R10221, EC 1.1.1.343). Catalysed by 6-phosphogluconate dehydrogenase: gnd.
(4) D-Ribulose 5-phosphate <=> D-Xylulose 5-phosphate (R01529, EC 5.1.3.1). Catalysed by ribulose-phosphate 3-epimerase: rpe (QL104_28505).
(5) From the product of step 3: D-Ribulose 5-phosphate <=> D-Ribose 5-phosphate. D-Ribose 5-phosphate <=> D-Ribulose 5-phosphate (R01056, EC 5.3.1.6). Catalysed by ribose 5-phosphate isomerase A: rpiA (QL104_29855).
(6) D-Ribose 5-phosphate + D-Xylulose 5-phosphate <=> Sedoheptulose 7-phosphate + D-Glyceraldehyde 3-phosphate. Sedoheptulose 7-phosphate + D-Glyceraldehyde 3-phosphate <=> D-Ribose 5-phosphate + D-Xylulose 5-phosphate (R01641, EC 2.2.1.1). Catalysed by transketolase: tkt (QL104_29270).
(7) Sedoheptulose 7-phosphate + D-Glyceraldehyde 3-phosphate <=> D-Erythrose 4-phosphate + D-Fructose 6-phosphate (R08575, EC 2.2.1.2). Catalysed by transaldolase: tal (QL104_10410).
(8) D-Erythrose 4-phosphate + D-Xylulose 5-phosphate <=> D-Fructose 6-phosphate + D-Glyceraldehyde 3-phosphate. D-Fructose 6-phosphate + D-Glyceraldehyde 3-phosphate <=> D-Erythrose 4-phosphate + D-Xylulose 5-phosphate (R01067, EC 2.2.1.1). Catalysed by transketolase: tkt.
(9) D-Fructose 6-phosphate <=> alpha-D-Glucose 6-phosphate. alpha-D-Glucose 6-phosphate <=> D-Fructose 6-phosphate (R13199, EC 5.3.1.9). Catalysed by glucose-6-phosphate isomerase: pgi (QL104_26875).
(10) alpha-D-Glucose 6-phosphate <=> beta-D-Glucose 6-phosphate (R02739, EC 5.3.1.9). Catalysed by glucose-6-phosphate isomerase: pgi.

[Reaction sequence 2]
(1) Acetyl-CoA + Oxaloacetate <=> Citrate. Citrate + CoA <=> Acetyl-CoA + H2O + Oxaloacetate (R00351, EC 2.3.3.1, 2.3.3.5). Catalysed by citrate synthase: gltA (QL104_08935); 2-methylcitrate synthase: prpC (QL104_09765).
(2) Citrate => Isocitrate. Citrate <=> cis-Aconitate + H2O (R01325, EC 4.2.1.3). Catalysed by aconitate hydratase: acnA (QL104_10180); aconitate hydratase 2 / 2-methylisocitrate dehydratase: acnB (QL104_17605). Then: Isocitrate <=> cis-Aconitate + H2O (R01900, EC 4.2.1.3). Catalysed by aconitate hydratase: acnA; aconitate hydratase 2 / 2-methylisocitrate dehydratase: acnB. Alternatively: Citrate <=> Isocitrate (R01324, EC 4.2.1.3). Catalysed by aconitate hydratase: acnA; aconitate hydratase 2 / 2-methylisocitrate dehydratase: acnB.
(3) Isocitrate => 2-Oxoglutarate. Isocitrate + NADP+ <=> Oxalosuccinate + NADPH + H+ (R01899, EC 1.1.1.42). Catalysed by isocitrate dehydrogenase: icd (QL104_20410), QL104_20415. Then: Oxalosuccinate <=> 2-Oxoglutarate + CO2 (R00268, EC 1.1.1.42). Catalysed by isocitrate dehydrogenase: icd, QL104_20415. Alternatively: Isocitrate + NADP+ <=> 2-Oxoglutarate + CO2 + NADPH + H+ (R00267, EC 1.1.1.42). Catalysed by isocitrate dehydrogenase: icd, QL104_20415.
(4) 2-Oxoglutarate + Enzyme N6-(lipoyl)lysine => [Dihydrolipoyllysine-residue succinyltransferase] S-succinyldihydrolipoyllysine. 2-Oxoglutarate + Thiamin diphosphate <=> 3-Carboxy-1-hydroxypropyl-ThPP + CO2 (R00621, EC 1.2.4.2). Catalysed by 2-oxoglutarate dehydrogenase E1 component: QL104_08960. Then: 3-Carboxy-1-hydroxypropyl-ThPP + Enzyme N6-(lipoyl)lysine <=> [Dihydrolipoyllysine-residue succinyltransferase] S-succinyldihydrolipoyllysine + Thiamin diphosphate (R03316, EC 1.2.4.2). Catalysed by 2-oxoglutarate dehydrogenase E1 component: QL104_08960. Alternatively: 2-Oxoglutarate + Enzyme N6-(lipoyl)lysine <=> [Dihydrolipoyllysine-residue succinyltransferase] S-succinyldihydrolipoyllysine + CO2 (R01700, EC 1.2.4.2). Catalysed by 2-oxoglutarate dehydrogenase E1 component: QL104_08960.
(5) [Dihydrolipoyllysine-residue succinyltransferase] S-succinyldihydrolipoyllysine => Succinyl-CoA + Enzyme N6-(dihydrolipoyl)lysine. Succinyl-CoA + Enzyme N6-(dihydrolipoyl)lysine <=> CoA + [Dihydrolipoyllysine-residue succinyltransferase] S-succinyldihydrolipoyllysine (R02570, EC 2.3.1.61). Catalysed by 2-oxoglutarate dehydrogenase E2 component (dihydrolipoamide succinyltransferase): odhB (QL104_08965).
(6) Enzyme N6-(dihydrolipoyl)lysine => Enzyme N6-(lipoyl)lysine. Enzyme N6-(dihydrolipoyl)lysine + NAD+ <=> Enzyme N6-(lipoyl)lysine + NADH + H+ (R07618, EC 1.8.1.4). Catalysed by dihydrolipoyl dehydrogenase: lpdA (QL104_01395), lpdA (QL104_08970), lpdA (QL104_13310).
(7) Succinyl-CoA <=> Succinate. ATP + Succinate + CoA <=> ADP + Orthophosphate + Succinyl-CoA (R00405, EC 6.2.1.5). Catalysed by succinyl-CoA synthetase alpha subunit: sucD (QL104_08980); succinyl-CoA synthetase beta subunit: sucC (QL104_08975). Alternatively: Succinyl-CoA + Acetate <=> Acetyl-CoA + Succinate (R10343, EC 2.8.3.18). Catalysed by succinyl-CoA:acetate CoA-transferase: QL104_00600.
(8) Succinate <=> Fumarate. Quinone + Succinate <=> Hydroquinone + Fumarate (R02164, EC 1.3.5.1). Catalysed by succinate dehydrogenase flavoprotein subunit: sdhA (QL104_08950); succinate dehydrogenase iron-sulfur subunit: QL104_08955; succinate dehydrogenase cytochrome b subunit: sdhC (QL104_08940); succinate dehydrogenase membrane anchor subunit: sdhD (QL104_08945).
(9) Fumarate <=> (S)-Malate. (S)-Malate <=> Fumarate + H2O (R01082, EC 4.2.1.2). Catalysed by fumarate hydratase, class I: QL104_24530; fumarate hydratase, class II: QL104_04585, QL104_22455.
(10) (S)-Malate => Oxaloacetate. (S)-Malate + Quinone <=> Oxaloacetate + Hydroquinone (R00361, EC 1.1.5.4). Catalysed by malate dehydrogenase (quinone): mqo (QL104_12765), mqo (QL104_26180).

[Reaction sequence 3]
(1) Oxaloacetate + Propanoyl-CoA <=> 2-Methylcitrate. 2-Methylcitrate + CoA <=> Propanoyl-CoA + Oxaloacetate + H2O (R00931, EC 2.3.3.5). Catalysed by 2-methylcitrate synthase: prpC.
(2) 2-Methylcitrate => 2-Methyl-trans-aconitate. 2-Methylcitrate <=> 2-Methyl-trans-aconitate + H2O (R11263, EC 4.2.1.117). Catalysed by 2-methylcitrate dehydratase (2-methyl-trans-aconitate forming): acnD (QL104_09770).
(3) 2-Methyl-trans-aconitate <=> (Z)-But-2-ene-1,2,3-tricarboxylate (R11264, EC 5.3.3.-). Catalysed by 2-methylaconitate isomerase: prpF (QL104_09775).
Alternative to steps 2-3: 2-Methylcitrate => (Z)-But-2-ene-1,2,3-tricarboxylate. 2-Methylcitrate <=> (Z)-But-2-ene-1,2,3-tricarboxylate + H2O (R04424, EC 4.2.1.79). Catalysed by 2-methylcitrate dehydratase: prpD (QL104_09780).
(4) (Z)-But-2-ene-1,2,3-tricarboxylate <=> (2S,3R)-3-Hydroxybutane-1,2,3-tricarboxylate. (2S,3R)-3-Hydroxybutane-1,2,3-tricarboxylate <=> (Z)-But-2-ene-1,2,3-tricarboxylate + H2O (R04425, EC 4.2.1.99). Catalysed by aconitate hydratase 2 / 2-methylisocitrate dehydratase: acnB; aconitate hydratase A / 2-methylisocitrate dehydratase: acnA.
(5) (2S,3R)-3-Hydroxybutane-1,2,3-tricarboxylate <=> Succinate. (2S,3R)-3-Hydroxybutane-1,2,3-tricarboxylate <=> Pyruvate + Succinate (R00409, EC 4.1.3.30). Catalysed by isocitrate/methylisocitrate lyase: aceA (QL104_20455); methylisocitrate lyase: prpB (QL104_09760).
(6) Succinate <=> Fumarate. Reaction R02164 (sdhA, QL104_08955, sdhC, sdhD), as in step 8 of reaction sequence 2.
(7) Fumarate <=> (S)-Malate. Reaction R01082 (QL104_24530, QL104_04585, QL104_22455), as in step 9 of reaction sequence 2.
(8) (S)-Malate => Oxaloacetate. Reaction R00361 (mqo), as in step 10 of reaction sequence 2.

[Reaction sequence 4]
(1) Glycerone phosphate <=> D-Glyceraldehyde 3-phosphate. D-Glyceraldehyde 3-phosphate <=> Glycerone phosphate (R01015, EC 5.3.1.1). Catalysed by triosephosphate isomerase (TIM): tpiA (QL104_04195).
(2) D-Glyceraldehyde 3-phosphate <=> 3-Phospho-D-glyceroyl phosphate. D-Glyceraldehyde 3-phosphate + Orthophosphate + NAD+ <=> 3-Phospho-D-glyceroyl phosphate + NADH + H+ (R01061, EC 1.2.1.12). Catalysed by glyceraldehyde 3-phosphate dehydrogenase (phosphorylating): QL104_10315, gap (QL104_24015).
(3) 3-Phospho-D-glyceroyl phosphate <=> 3-Phospho-D-glycerate. ATP + 3-Phospho-D-glycerate <=> ADP + 3-Phospho-D-glyceroyl phosphate (R01512, EC 2.7.2.3). Catalysed by phosphoglycerate kinase: QL104_29260.
(4) 3-Phospho-D-glycerate <=> 2-Phospho-D-glycerate. 2-Phospho-D-glycerate <=> 3-Phospho-D-glycerate (R01518, EC 5.4.2.12). Catalysed by 2,3-bisphosphoglycerate-independent phosphoglycerate mutase: gpmI (QL104_01920).
(5) 2-Phospho-D-glycerate <=> Phosphoenolpyruvate. 2-Phospho-D-glycerate <=> Phosphoenolpyruvate + H2O (R00658, EC 4.2.1.11). Catalysed by enolase 1/2/3: eno (QL104_05945).
(6) Phosphoenolpyruvate => Pyruvate. ATP + Pyruvate <=> ADP + Phosphoenolpyruvate (R00200, EC 2.7.1.40). Catalysed by pyruvate kinase: pyk (QL104_08835), pyk (QL104_24510).

[Reaction sequence 5]
(1) beta-D-Glucose 6-phosphate => D-Glucono-1,5-lactone 6-phosphate. Reaction R02736 (zwf), as in step 1 of reaction sequence 1.
(2) D-Glucono-1,5-lactone 6-phosphate => 6-Phospho-D-gluconate. Reaction R02035 (pgl, QL104_16920), as in step 2 of reaction sequence 1.
(3) 6-Phospho-D-gluconate => 2-Dehydro-3-deoxy-6-phospho-D-gluconate. 6-Phospho-D-gluconate <=> 2-Dehydro-3-deoxy-6-phospho-D-gluconate + H2O (R02036, EC 4.2.1.12). Catalysed by phosphogluconate dehydratase: edd (QL104_24010).
(4) 2-Dehydro-3-deoxy-6-phospho-D-gluconate <=> D-Glyceraldehyde 3-phosphate + Pyruvate (R05605, EC 4.1.2.14). Catalysed by 2-dehydro-3-deoxyphosphogluconate aldolase / (4S)-4-hydroxy-2-oxoglutarate aldolase: QL104_23940.

[Reaction sequence 6]
(1) Glycine + Lipoylprotein <=> [Protein]-S8-aminomethyldihydrolipoyllysine + CO2 (R03425, EC 1.4.4.2). Catalysed by glycine cleavage system P protein (glycine dehydrogenase): gcvP (QL104_24100), gcvP (QL104_30125).
(2) [Protein]-S8-aminomethyldihydrolipoyllysine + Tetrahydrofolate <=> Dihydrolipoylprotein + 5,10-Methylenetetrahydrofolate + Ammonia (R04125, EC 2.1.2.10). Catalysed by glycine cleavage system T protein (aminomethyltransferase): gcvT (QL104_24110), gcvT (QL104_30140).
(3) Dihydrolipoylprotein => Lipoylprotein. Dihydrolipoylprotein + NAD+ <=> Lipoylprotein + NADH + H+ (R03815, EC 1.8.1.4). Catalysed by dihydrolipoyl dehydrogenase: lpdA.
(4) From the substrate of step 2: Glycine + Tetrahydrofolate => Ammonia + 5,10-Methylenetetrahydrofolate. Glycine + Tetrahydrofolate + NAD+ <=> 5,10-Methylenetetrahydrofolate + Ammonia + CO2 + NADH + H+ (R01221, EC 1.4.1.27). Catalysed by glycine cleavage system P protein (glycine dehydrogenase): gcvP; dihydrolipoyl dehydrogenase: lpdA; glycine cleavage system T protein (aminomethyltransferase): gcvT; glycine cleavage system H protein: gcvH (QL104_24095), gcvH (QL104_30135).

[Reaction sequence 7]
(1) 3-Phospho-D-glycerate => 3-Phosphonooxypyruvate. 3-Phospho-D-glycerate + NAD+ <=> 3-Phosphonooxypyruvate + NADH + H+ (R01513, EC 1.1.1.95). Catalysed by D-3-phosphoglycerate dehydrogenase / 2-oxoglutarate reductase: serA (QL104_29880).
(2) 3-Phosphonooxypyruvate => O-Phospho-L-serine. O-Phospho-L-serine + 2-Oxoglutarate <=> 3-Phosphonooxypyruvate + L-Glutamate (R04173, EC 2.6.1.52). Catalysed by phosphoserine aminotransferase: serC (QL104_22380).
(3) O-Phospho-L-serine => L-Serine. O-Phospho-L-serine + H2O <=> L-Serine + Orthophosphate (R00582, EC 3.1.3.3). Catalysed by phosphoserine phosphatase: serB (QL104_02750), serB (QL104_20950); phosphoserine / homoserine phosphotransferase: thrH (QL104_09730).

[Reaction sequence 8]
(1) L-Serine => O-Acetyl-L-serine. L-Serine + Acetyl-CoA <=> O-Acetyl-L-serine + CoA (R00586, EC 2.3.1.30). Catalysed by serine O-acetyltransferase: epsC (QL104_01315), cysE (QL104_25415), epsC (QL104_26405).
(2) O-Acetyl-L-serine + Hydrogen sulfide => L-Cysteine. O-Acetyl-L-serine + Hydrogen sulfide <=> L-Cysteine + Acetate (R00897, EC 2.5.1.47). Catalysed by cysteine synthase: QL104_06660, cysK (QL104_07970).

[Reaction sequence 9 (genes listed for only part of it)]
(1) CO2 + D-Ribulose 1,5-bisphosphate => 3-Phospho-D-glycerate. Reaction R00024. No gene is listed for this step.
(2) 3-Phospho-D-glycerate <=> 3-Phospho-D-glyceroyl phosphate. Reaction R01512 (QL104_29260), as in step 3 of reaction sequence 4.
(3) 3-Phospho-D-glyceroyl phosphate <=> D-Glyceraldehyde 3-phosphate. Reaction R01061 (QL104_10315, gap), as in step 2 of reaction sequence 4.
(4) D-Glyceraldehyde 3-phosphate <=> Glycerone phosphate. Reaction R01015 (tpiA), as in step 1 of reaction sequence 4.
(5) D-Glyceraldehyde 3-phosphate + Glycerone phosphate <=> D-Fructose 1,6-bisphosphate. D-Fructose 1,6-bisphosphate <=> Glycerone phosphate + D-Glyceraldehyde 3-phosphate (R01068, EC 4.1.2.13). Catalysed by fructose-bisphosphate aldolase, class II: fba (QL104_29245).
(6) D-Fructose 1,6-bisphosphate => D-Fructose 6-phosphate. D-Fructose 1,6-bisphosphate + H2O <=> D-Fructose 6-phosphate + Orthophosphate (R00762, EC 3.1.3.11). Catalysed by fructose-1,6-bisphosphatase I: QL104_02010.
(7) D-Fructose 6-phosphate + D-Glyceraldehyde 3-phosphate <=> D-Erythrose 4-phosphate + D-Xylulose 5-phosphate. Reaction R01067 (tkt), as in step 8 of reaction sequence 1.
(8) D-Erythrose 4-phosphate + Glycerone phosphate => Sedoheptulose 1,7-bisphosphate. Sedoheptulose 1,7-bisphosphate <=> Glycerone phosphate + D-Erythrose 4-phosphate (R01829, EC 4.1.2.13). Catalysed by fructose-bisphosphate aldolase, class II: fba.
(9) From the product of step 7: D-Erythrose 4-phosphate + D-Fructose 6-phosphate <=> Sedoheptulose 7-phosphate + D-Glyceraldehyde 3-phosphate. Reaction R08575 (tal), as in step 7 of reaction sequence 1.
(10) From the product of step 8: Sedoheptulose 1,7-bisphosphate => Sedoheptulose 7-phosphate. Reaction R01845. No gene is listed for this step.
(11) Sedoheptulose 7-phosphate + D-Glyceraldehyde 3-phosphate <=> D-Ribose 5-phosphate + D-Xylulose 5-phosphate. Reaction R01641 (tkt), as in step 6 of reaction sequence 1.
(12) D-Ribose 5-phosphate <=> D-Ribulose 5-phosphate. Reaction R01056 (rpiA), as in step 5 of reaction sequence 1.
(13) From the product of step 11: D-Xylulose 5-phosphate <=> D-Ribulose 5-phosphate. Reaction R01529 (rpe), as in step 4 of reaction sequence 1.
(14) D-Ribulose 5-phosphate => D-Ribulose 1,5-bisphosphate. Reaction R01523. No gene is listed for this step.

[Reaction sequence 10 (genes listed for only part of it)]
(1) Glycine => L-Serine. 5,10-Methylenetetrahydrofolate + Glycine + H2O <=> Tetrahydrofolate + L-Serine (R00945, EC 2.1.2.1). Catalysed by glycine hydroxymethyltransferase: QL104_25730, glyA (QL104_27215), QL104_29005.
(2) L-Serine => Hydroxypyruvate. Reaction R00588. No gene is listed for this step.
(3) Hydroxypyruvate => D-Glycerate. D-Glycerate + NAD+ <=> Hydroxypyruvate + NADH + H+ (R01388, EC 1.1.1.29). Catalysed by glycerate dehydrogenase: QL104_26115.
(4) D-Glycerate => 2-Phospho-D-glycerate. D-Glycerate + ATP <=> 2-Phospho-D-glycerate + ADP (R08572, EC 2.7.1.165). Catalysed by glycerate 2-kinase: QL104_08840.
(5) 2-Phospho-D-glycerate <=> Phosphoenolpyruvate. Reaction R00658 (eno), as in step 5 of reaction sequence 4.
(6) Phosphoenolpyruvate => Oxaloacetate. Orthophosphate + Oxaloacetate <=> H2O + Phosphoenolpyruvate + CO2 (R00345, EC 4.1.1.31). Catalysed by phosphoenolpyruvate carboxylase: ppc (QL104_05700).
(7) Oxaloacetate <=> (S)-Malate. Reaction R00342. No gene is listed for this step.
(8) (S)-Malate => L-Malyl-CoA. Reaction R01256. No gene is listed for this step.
(9) L-Malyl-CoA <=> Glyoxylate. Reaction R00473. No gene is listed for this step.
(10) Glyoxylate => Glycine. Reaction R00588. No gene is listed for this step.

[Reaction sequence 11 (genes listed for only part of it)]
(1) Acetyl-CoA + Oxaloacetate <=> Citrate. Reaction R00351 (gltA, prpC), as in step 1 of reaction sequence 2.
(2) Citrate => cis-Aconitate. Reaction R01325 (acnA, acnB), as in step 2 of reaction sequence 2.
(3) cis-Aconitate => Isocitrate. Reaction R01900 (acnA, acnB), as in step 2 of reaction sequence 2.
(4) Isocitrate => Glyoxylate. Isocitrate <=> Succinate + Glyoxylate (R00479, EC 4.1.3.1). Catalysed by isocitrate/methylisocitrate lyase: aceA.
(5) Acetyl-CoA + Glyoxylate <=> (S)-Malate. (S)-Malate + CoA <=> Acetyl-CoA + H2O + Glyoxylate (R00472, EC 2.3.3.9). Catalysed by malate synthase: QL104_28830.
(6) (S)-Malate <=> Oxaloacetate. Reaction R00342. No gene is listed for this step.

[Further reactions]
Acetyl-CoA => Malonyl-CoA. ATP + Acetyl-CoA + HCO3- <=> ADP + Orthophosphate + Malonyl-CoA (R00742, EC 6.4.1.2). Catalysed by acetyl-CoA carboxylase, biotin carboxylase subunit: accC (QL104_03345), QL104_23670; acetyl-CoA carboxylase carboxyl transferase subunit alpha: QL104_05925; acetyl-CoA carboxylase carboxyl transferase subunit beta: accD (QL104_10900); acetyl-CoA carboxylase biotin carboxyl carrier protein: accB (QL104_03350), QL104_23675.
3-Hydroxypropionyl-CoA => Propenoyl-CoA. 3-Hydroxypropionyl-CoA <=> Propenoyl-CoA + H2O (R03045, EC 4.2.1.17). Catalysed by 3-hydroxyacyl-CoA dehydrogenase / enoyl-CoA hydratase / 3-hydroxybutyryl-CoA epimerase: QL104_09620; 3-hydroxyacyl-CoA dehydrogenase / enoyl-CoA hydratase / 3-hydroxybutyryl-CoA epimerase / enoyl-CoA isomerase: fadB (QL104_10235).
Crotonoyl-CoA <=> (S)-3-Hydroxybutanoyl-CoA. (S)-3-Hydroxybutanoyl-CoA <=> Crotonoyl-CoA + H2O (R03026, EC 4.2.1.17). Catalysed by 3-hydroxyacyl-CoA dehydrogenase / enoyl-CoA hydratase / 3-hydroxybutyryl-CoA epimerase: QL104_09620; 3-hydroxyacyl-CoA dehydrogenase / enoyl-CoA hydratase / 3-hydroxybutyryl-CoA epimerase / enoyl-CoA isomerase: fadB.
(S)-3-Hydroxybutanoyl-CoA <=> Acetoacetyl-CoA. (S)-3-Hydroxybutanoyl-CoA + NAD+ <=> Acetoacetyl-CoA + NADH + H+ (R01975, EC 1.1.1.35). Catalysed by 3-hydroxyacyl-CoA dehydrogenase / enoyl-CoA hydratase / 3-hydroxybutyryl-CoA epimerase: QL104_09620; 3-hydroxyacyl-CoA dehydrogenase / enoyl-CoA hydratase / 3-hydroxybutyryl-CoA epimerase / enoyl-CoA isomerase: fadB.
Acetoacetyl-CoA <=> Acetyl-CoA. 2 Acetyl-CoA <=> CoA + Acetoacetyl-CoA (R00238, EC 2.3.1.9). Catalysed by acetyl-CoA C-acetyltransferase: QL104_03520, QL104_09615, QL104_12255, QL104_14940, QL104_16150, QL104_19275, QL104_26890.
Pyruvate => Phosphoenolpyruvate. ATP + Pyruvate + H2O <=> AMP + Phosphoenolpyruvate + Orthophosphate (R00199, EC 2.7.9.2). Catalysed by pyruvate, water dikinase: ppsA (QL104_09790).
(R)-3-Hydroxybutanoyl-CoA <=> Crotonoyl-CoA. (R)-3-Hydroxybutanoyl-CoA <=> Crotonoyl-CoA + H2O (R03027, EC 4.2.1.55). Catalysed by 3-hydroxybutyryl-CoA dehydratase: QL104_23905.
Pyruvate => Oxaloacetate. ATP + Pyruvate + HCO3- <=> ADP + Orthophosphate + Oxaloacetate (R00344, EC 6.4.1.1). Catalysed by pyruvate carboxylase subunit A: QL104_31180; pyruvate carboxylase subunit B: oadA (QL104_31175).
alpha-D-Glucose => alpha-D-Glucose 6-phosphate. ATP + alpha-D-Glucose <=> ADP + alpha-D-Glucose 6-phosphate (R01786, EC 2.7.1.2). Catalysed by glucokinase: QL104_24005.
Hydrogen peroxide => Oxygen. 2 Hydrogen peroxide <=> Oxygen + 2 H2O (R00009, EC 1.11.1.6). Catalysed by catalase: katE (QL104_00395), katB (QL104_27270), QL104_28145.
Acetyl phosphate <=> Acetyl-CoA. Acetyl-CoA + Orthophosphate <=> CoA + Acetyl phosphate (R00230, EC 2.3.1.8). Catalysed by phosphate acetyltransferase: pta (QL104_04740).
Acetate => Acetyl-CoA. ATP + Acetate + CoA <=> AMP + Diphosphate + Acetyl-CoA (R00235, EC 6.2.1.1). Catalysed by acetyl-CoA synthetase: QL104_16160, acs (QL104_23450), acs (QL104_26880).
10-Formyltetrahydrofolate => 5,10-Methenyltetrahydrofolate. 5,10-Methenyltetrahydrofolate + H2O <=> 10-Formyltetrahydrofolate + H+ (R01655, EC 3.5.4.9). Catalysed by methylenetetrahydrofolate dehydrogenase (NADP+) / methenyltetrahydrofolate cyclohydrolase: folD (QL104_20830).
5,10-Methenyltetrahydrofolate => 5,10-Methylenetetrahydrofolate. 5,10-Methylenetetrahydrofolate + NADP+ <=> 5,10-Methenyltetrahydrofolate + NADPH (R01220, EC 1.5.1.5). Catalysed by methylenetetrahydrofolate dehydrogenase (NADP+) / methenyltetrahydrofolate cyclohydrolase: folD.
5,10-Methylenetetrahydrofolate => 5-Methyltetrahydrofolate. 5-Methyltetrahydrofolate + NAD+ <=> 5,10-Methylenetetrahydrofolate + NADH + H+ (R07168, EC 1.5.1.54). Catalysed by methylenetetrahydrofolate reductase (NADH): metF (QL104_29330).
Propanoyl-CoA => Propenoyl-CoA. Electron-transferring flavoprotein + Propanoyl-CoA <=> Reduced electron-transferring flavoprotein + Propenoyl-CoA (R04432, EC 1.3.8.1). Catalysed by butyryl-CoA dehydrogenase: QL104_16145.
3-Oxopropanoate => Acetyl-CoA. 3-Oxopropanoate + CoA + NAD+ <=> Acetyl-CoA + CO2 + NADH + H+ (R00705, EC 1.2.1.18, 1.2.1.27). Catalysed by malonate-semialdehyde dehydrogenase (acetylating) / methylmalonate-semialdehyde dehydrogenase: QL104_03640, QL104_03705.
3-Oxopropanoate => Acetyl-CoA. 3-Oxopropanoate + CoA + NADP+ <=> Acetyl-CoA + CO2 + NADPH + H+ (R00706, EC 1.2.1.18). Catalysed by malonate-semialdehyde dehydrogenase (acetylating) / methylmalonate-semialdehyde dehydrogenase: QL104_03640, QL104_03705.
2-Dehydro-3-deoxy-D-gluconate => 2-Dehydro-3-deoxy-6-phospho-D-gluconate. ATP + 2-Dehydro-3-deoxy-D-gluconate <=> ADP + 2-Dehydro-3-deoxy-6-phospho-D-gluconate (R01541, EC 2.7.1.45). Catalysed by 2-dehydro-3-deoxygluconokinase: QL104_18995.
Oxaloacetate => Phosphoenolpyruvate. ATP + Oxaloacetate <=> ADP + Phosphoenolpyruvate + CO2 (R00341, EC 4.1.1.49). Catalysed by phosphoenolpyruvate carboxykinase (ATP): QL104_01470.
(S)-Malate <=> Pyruvate + CO2. (S)-Malate + NADP+ <=> Pyruvate + CO2 + NADPH + H+ (R00216, EC 1.1.1.40). Catalysed by malate dehydrogenase (oxaloacetate-decarboxylating)(NADP+): QL104_02260.
D-Ribose 5-phosphate <=> 5-Phospho-alpha-D-ribose 1-diphosphate. ATP + D-Ribose 5-phosphate <=> AMP + 5-Phospho-alpha-D-ribose 1-diphosphate (R01049, EC 2.7.6.1). Catalysed by ribose-phosphate pyrophosphokinase: QL104_26335.
Pyruvate => Acetyl-CoA. Pyruvate + CoA + NAD+ <=> Acetyl-CoA + CO2 + NADH + H+ (R00209, EC 1.2.1.104). Catalysed by pyruvate dehydrogenase E1 component: aceE (QL104_02540), aceE (QL104_25515); dihydrolipoyl dehydrogenase: lpdA; pyruvate dehydrogenase E2 component (dihydrolipoyllysine-residue acetyltransferase): aceF (QL104_02535), QL104_11465.
Crotonoyl-CoA => Butanoyl-CoA. Butanoyl-CoA + NAD+ <=> Crotonoyl-CoA + NADH + H+ (R01171, EC 1.3.1.44). Catalysed by enoyl-[acyl-carrier protein] reductase / trans-2-enoyl-CoA reductase (NAD+): QL104_17160.
Butanoyl-CoA => Crotonoyl-CoA. Butanoyl-CoA + FAD <=> FADH2 + Crotonoyl-CoA (R01175, EC 1.3.8.1). Catalysed by butyryl-CoA dehydrogenase: QL104_16145.
(S)-3-Hydroxybutanoyl-CoA <=> Acetoacetyl-CoA. (S)-3-Hydroxybutanoyl-CoA + NADP+ <=> Acetoacetyl-CoA + NADPH + H+ (R01976, EC 1.1.1.157). Catalysed by 3-hydroxybutyryl-CoA dehydrogenase: QL104_11430.
D-Glyceraldehyde 3-phosphate => 3-Phospho-D-glycerate. D-Glyceraldehyde 3-phosphate + NADP+ + H2O <=> 3-Phospho-D-glycerate + NADPH + H+ (R01058, EC 1.2.1.9). Catalysed by glyceraldehyde-3-phosphate dehydrogenase (NADP+): QL104_19590.
2-Oxoglutarate => Succinyl-CoA. 2-Oxoglutarate + CoA + NAD+ <=> Succinyl-CoA + CO2 + NADH + H+ (R08549, EC 1.2.1.105). Catalysed by 2-oxoglutarate dehydrogenase E1 component: QL104_08960; dihydrolipoyl dehydrogenase: lpdA; 2-oxoglutarate dehydrogenase E2 component (dihydrolipoamide succinyltransferase): odhB.
alpha-D-Glucose 6-phosphate <=> beta-D-Fructose 6-phosphate (R02740, EC 5.3.1.9). Catalysed by glucose-6-phosphate isomerase: pgi.
L-Serine => Ammonia + Pyruvate. L-Serine <=> Pyruvate + Ammonia (R00220, EC 4.3.1.17, 4.3.1.19). Catalysed by L-serine dehydratase: QL104_04940, QL104_24105, QL104_29145; threonine dehydratase: ilvA (QL104_29850).
Ammonia => Carbamoyl phosphate. ATP + Ammonia + HCO3- <=> ADP + Carbamoyl phosphate + H2O (R00150, EC 2.7.2.2). Catalysed by carbamate kinase: arcC (QL104_24080).
Formate => CO2. Formate + NAD+ <=> H+ + CO2 + NADH (R00519, EC 1.17.1.9). Catalysed by formate dehydrogenase major subunit: fdhF (QL104_01730); formate dehydrogenase iron-sulfur subunit: QL104_01735; formate dehydrogenase subunit delta: QL104_01725; formate dehydrogenase subunit gamma: QL104_01740.
D-Gluconic acid => 6-Phospho-D-gluconate. ATP + D-Gluconic acid <=> ADP + 6-Phospho-D-gluconate (R01737, EC 2.7.1.12). Catalysed by gluconokinase: QL104_23805.
Formaldehyde => Formate. S-Formylglutathione + H2O <=> Formate + Glutathione (R00527, EC 3.1.2.12). Catalysed by S-formylglutathione hydrolase: fghA (QL104_05970).
Formaldehyde => Formate. Formaldehyde + NAD+ + H2O <=> Formate + NADH + H+ (R00604, EC 1.2.1.46). Catalysed by glutathione-independent formaldehyde dehydrogenase: fdhA (QL104_28975).
Formaldehyde => Formate. S-(Hydroxymethyl)glutathione + NAD+ <=> S-Formylglutathione + NADH + H+ (R06983, EC 1.1.1.284). Catalysed by S-(hydroxymethyl)glutathione dehydrogenase / alcohol dehydrogenase: QL104_05965, QL104_13350.

The pathway described above: Carbon metabolism - Pseudomonas piscis
KEGG pathway ppii01200
Class: Pathway map

Carbon metabolism is the most basic aspect of life. This map presents an overall view of central carbon metabolism, where the number of carbons is shown for each compound denoted by a circle, excluding a cofactor (CoA, CoM, THF, or THMPT) that is replaced by an asterisk. The map contains carbon utilization pathways of glycolysis (map00010), pentose phosphate pathway (map00030), and citrate cycle (map00020), and six known carbon fixation pathways (map00710 and map00720) as well as some pathways of methane metabolism (map00680). The six carbon fixation pathways are: (1) reductive pentose phosphate cycle (Calvin cycle) in plants and cyanobacteria that perform oxygenic photosynthesis, (2) reductive citrate cycle in photosynthetic green sulfur bacteria and some chemolithoautotrophs, (3) 3-hydroxypropionate bi-cycle in photosynthetic green nonsulfur bacteria, two variants of 4-hydroxybutyrate pathways in Crenarchaeota called (4) hydroxypropionate-hydroxybutyrate cycle and (5) dicarboxylate-hydroxybutyrate cycle, and (6) reductive acetyl-CoA pathway in methanogenic bacteria.

[Modules complete in this genome]
Serine biosynthesis, glycerate-3P => serine (M00020)
Cysteine biosynthesis, serine => cysteine (M00021)
Citrate cycle, first carbon oxidation, oxaloacetate => 2-oxoglutarate (M00010)
Citrate cycle, second carbon oxidation, 2-oxoglutarate => oxaloacetate (M00011)
Glycolysis, core module involving three-carbon compounds (M00002)
Pentose phosphate pathway (Pentose phosphate cycle) (M00004)
PRPP biosynthesis, ribose-5P => PRPP (M00005)
Pentose phosphate pathway, oxidative phase, glucose-6P => ribulose-5P (M00006)
Pentose phosphate pathway, non-oxidative phase, fructose-6P => ribose-5P (M00007)
Entner-Doudoroff pathway, glucose-6P => glyceraldehyde-3P + pyruvate (M00008)
Citrate cycle (TCA cycle, Krebs cycle) (M00009)
Glycine cleavage system (M00621)
Pyruvate oxidation, pyruvate => acetyl-CoA (M00307)
Methylcitrate cycle (M00982)
